Prokaryote_Universal (emmamglass/reconstructor): arsenic detoxification (mammals)
Organism: an organism or community that the file does not name
3 reactions.
The model file names no subsystems; reactions are grouped by the subsystem or pathway that their identifiers have in BiGG, VMH, KEGG or MetaCyc, so a group may be only a fragment of its pathway.

1. arsenite transporter via uniport
   Arsenite [extracellular] ⇌ Arsenite [cytosol]

2. arsenite transport via diffusion (extracellular to periplasm)
   Arsenite [extracellular] ⇌ Arsenite [cytosol]

3. TRANS-RXNBWI-115495.ce
   Arsenite [extracellular] ⇌ Arsenite [cytosol]